1054460.4 (emmamglass/ProbioticsAndWomensHealth): Exchange and demand reactions
Organism: Streptococcus pseudopneumoniae IS7493
46 reactions.

Boundary reactions, extracellular, both ways: L-Tyrosine; L-Glutamate; Na+; Pyridoxol; Fe2+; L-Valine; Cl-; Citrulline; L-Histidine; Mn2+; Folate; L-Leucine; Adenosine; PAN; K+; BIOT; Co2+; H2CO3; Nicotinamide; Ca2+; Thiamin; L-Phenylalanine; L-Proline; L-Tryptophan; Deoxycytidine; L-Methionine; Riboflavin; Phosphate; Sulfite; Thyminose; Mg; H2O; H+; L-Alanine; L-Arginine; L-Asparagine; L-Aspartate; L-Cysteine; L-Glutamine; Glycine; L-Isoleucine; L-Lysine; L-Serine; L-Threonine; D-Glucose.
Boundary reactions, cytosol, leaves the system: Biomass.